One subsystem of Lactobacillus plantarum strain UC8491 (Tjmoutinho/Lactobacillus), a genome-scale metabolic model of Lactiplantibacillus plantarum: 22 reactions and 20 genes.
The model file names no subsystems; reactions are grouped by the subsystem or pathway that their identifiers have in BiGG, VMH, KEGG or MetaCyc, so a group may be only a fragment of its pathway.

1. Creatinine iminohydrolase, EC 3.5.4.1, 3.5.4.21
   H2O + H+ + Creatinine <=> NH3 + N-Methylhydantoin  (cytosol)
   Genes: 1590_._262_._peg_._896

2. 1-Pyrroline-4-hydroxy-2-carboxylate aminohydrolase (decyclizing), EC 3.5.4.22
   NH3 + 2,5-Dioxopentanoate => H2O + H+ + 1-Pyrroline-4-hydroxy-2-carboxylate  (cytosol)
   Genes: 1590_._262_._peg_._894

3. gamma-glutamyl-gamma aminobutyric acid dehydrogenase, EC 1.2.1.-
   H2O + NADP + gamma-glutamyl-gamma-butyraldehyde => NADPH + 2 H+ + gamma-Glutamyl-GABA  (cytosol)
   Genes: 1590_._262_._peg_._1917

4. N2-Acetyl-L-ornithine:2-oxoglutarate aminotransferase, EC 2.6.1.11
   2-Oxoglutarate + N-Acetylornithine <=> L-Glutamate + 2-Acetamido-5-oxopentanoate  (cytosol)
   Genes: 1590_._262_._peg_._2250

5. ATP:L-glutamate 5-phosphotransferase, EC 2.7.2.11
   ATP + L-Glutamate <=> ADP + L-Glutamyl 5-phosphate  (cytosol)
   Genes: 1590_._262_._peg_._1612

6. L-glutamate-5-semialdehyde:NADP+ 5-oxidoreductase (phosphorylating), EC 1.2.1.41
   NADPH + H+ + L-Glutamyl 5-phosphate => NADP + Phosphate + L-Glutamate5-semialdehyde  (cytosol)
   Genes: 1590_._262_._peg_._1611

7. L-glutamate 5-semialdehyde dehydratase (spontaneous)
   L-Glutamate5-semialdehyde => H2O + H+ + 1-Pyrroline-5-carboxylate  (cytosol)

8. L-Proline:NADP+ 5-oxidoreductase, EC 1.5.1.2
   NADP + L-Proline <=> NADPH + 2 H+ + 1-Pyrroline-5-carboxylate  (cytosol)
   Genes: 1590_._262_._peg_._201

9. L-Proline:NAD+ 5-oxidoreductase, EC 1.5.1.2
   NAD + L-Proline <=> NADH + 2 H+ + 1-Pyrroline-5-carboxylate  (cytosol)
   Genes: 1590_._262_._peg_._201

10. Acetyl-CoA:L-glutamate N-acetyltransferase, EC 2.3.1.1
   Acetyl-CoA + L-Glutamate => CoA + H+ + N-Acetyl-L-glutamate  (cytosol)
   Genes: 1590_._262_._peg_._2248

11. N2-Acetyl-L-ornithine:L-glutamate N-acetyltransferase, EC 2.3.1.35
   L-Glutamate + N-Acetylornithine <=> Ornithine + N-Acetyl-L-glutamate  (cytosol)
   Genes: 1590_._262_._peg_._2248

12. L-ornithine carboxy-lyase (putrescine-forming), EC 4.1.1.17
   Ornithine + H+ => CO2 + Putrescine  (cytosol)
   Genes: 1590_._262_._peg_._1126

13. L-Arginine:4-aminobutanoate amidinotransferase, EC 2.1.4.1
   L-Arginine + GABA <=> Ornithine + 4-Guanidinobutanoate  (cytosol)
   Genes: 1590_._262_._peg_._2921

14. Carbamoyl-phosphate:L-ornithine carbamoyltransferase, EC 2.1.3.3
   Ornithine + Carbamoylphosphate => Phosphate + H+ + Citrulline  (cytosol)
   Genes: 1590_._262_._peg_._2251

15. ATP:N-acetyl-L-glutamate 5-phosphotransferase, EC 2.7.2.8
   ATP + N-Acetyl-L-glutamate <=> ADP + n-acetylglutamyl-phosphate  (cytosol)
   Genes: 1590_._262_._peg_._2249 or 1590_._262_._peg_._2249

16. N-acetyl-L-glutamate-5-semialdehyde:NADP+ 5-oxidoreductase (phosphrylating), EC 1.2.1.38
   NADPH + H+ + n-acetylglutamyl-phosphate => NADP + Phosphate + 2-Acetamido-5-oxopentanoate  (cytosol)
   Genes: 1590_._262_._peg_._2247

17. 4-Guanidinobutanamide amidohydrolase, EC 3.5.1.4
   H2O + 4-Guanidinobutanamide => NH3 + 4-Guanidinobutanoate  (cytosol)
   Genes: 1590_._262_._peg_._2172

18. carbamoyl-phosphate:N2-acetyl-L-ornithine carbamoyltransferase, EC 2.1.3.9
   Carbamoylphosphate + N-Acetylornithine => Phosphate + H+ + N-Acetyl-L-citrulline  (cytosol)
   Genes: 1590_._262_._peg_._2571 or 1590_._262_._peg_._2920 or 1590_._262_._peg_._616

19. 4-Aminobutyraldehyde:NAD+ oxidoreductase, EC 1.2.1.3
   H2O + NADP + 4-Aminobutanal => NADPH + 2 H+ + GABA  (cytosol)
   Genes: 1590_._262_._peg_._1585

20. 4-aminobutanal:NAD+ 1-oxidoreductase, EC 1.2.1.-, 1.2.1.19, 1.2.1.3
   H2O + NAD + 4-Aminobutanal => NADH + 2 H+ + GABA  (cytosol)
   Genes: 1590_._262_._peg_._1585 or 1590_._262_._peg_._1917

21. rxn05126, EC 1.2.1.-
   H2O + NAD + gamma-glutamyl-gamma-butyraldehyde => NADH + 2 H+ + gamma-Glutamyl-GABA  (cytosol)
   Genes: 1590_._262_._peg_._1917

22. Urea-1-carboxylate amidohydrolase, EC 3.5.1.54
   H2O + 3 H+ + Allophanate => 2 CO2 + 2 NH3  (cytosol)
   Genes: 1590_._262_._peg_._23 and 1590_._262_._peg_._24

Genes: 1590_._262_._peg_._1612, 1590_._262_._peg_._2248, 1590_._262_._peg_._896, 1590_._262_._peg_._1126, 1590_._262_._peg_._894, 1590_._262_._peg_._1917, 1590_._262_._peg_._2250, 1590_._262_._peg_._2172, 1590_._262_._peg_._2249, 1590_._262_._peg_._201, 1590_._262_._peg_._2571, 1590_._262_._peg_._2920, 1590_._262_._peg_._616, 1590_._262_._peg_._2921, 1590_._262_._peg_._1585, 1590_._262_._peg_._1611, 1590_._262_._peg_._2247, 1590_._262_._peg_._23, 1590_._262_._peg_._24, 1590_._262_._peg_._2251

Subsystem: Arginine and proline metabolism